# Biosynthesis of amino acids - Lacibacter sediminis
KEGG pathway lacs01230
Organism: Lacibacter sediminis (Prokaryotes > Bacteria > Bacteroidota > Lacibacter)
Projected from a reference pathway through KEGG orthologs, so not all of it need apply to this organism.
Class: Pathway map

This map presents a modular architecture of the biosynthesis pathways of twenty amino acids, which may be viewed as consisting of the core part and its extensions. The core part is the KEGG module for conversion of three-carbon compounds from glyceraldehyde-3P to pyruvate, together with the pathways around serine and glycine. This KEGG module is the most conserved one in the KEGG MODULE database and is found in almost all the completely sequenced genomes. The extensions are the pathways containing the reaction modules RM001, RM033, RM032, and RM002 for biosynthesis of branched-chain amino acids (left) and basic amino acids (bottom), and the pathways for biosynthesis of histidine and aromatic amino acids (top right). It is interesting to note that the so-called essential amino acids that cannot be synthesized in human and other organisms generally appear in these extensions. Furthermore, the bottom extension of basic amino acids appears to be most divergent containing multiple pathways for lysine biosynthesis and multiple gene sets for arginine biosynthesis.

## Valine/isoleucine biosynthesis, pyruvate => valine / 2-oxobutanoate => isoleucine (module M00019, complete in this genome)
(1) Pyruvate => (S)-2-Acetolactate. (S)-2-Acetolactate + CO2 <=> 2 Pyruvate (R00226, EC 2.2.1.6). Catalysed by acetolactate synthase I/II/III large subunit: ilvB (H4075_15175); acetolactate synthase I/III small subunit: ilvN (H4075_15170).
(2) (S)-2-Acetolactate <=> 3-Hydroxy-3-methyl-2-oxobutanoic acid (R05071, EC 1.1.1.86). Catalysed by ketol-acid reductoisomerase: ilvC (H4075_15160).
(3) 3-Hydroxy-3-methyl-2-oxobutanoic acid => (R)-2,3-Dihydroxy-3-methylbutanoate. (R)-2,3-Dihydroxy-3-methylbutanoate + NADP+ <=> 3-Hydroxy-3-methyl-2-oxobutanoic acid + NADPH + H+ (R04440, EC 1.1.1.86). Catalysed by ketol-acid reductoisomerase: ilvC.
Alternative to steps 2-3: (S)-2-Acetolactate => (R)-2,3-Dihydroxy-3-methylbutanoate. (R)-2,3-Dihydroxy-3-methylbutanoate + NADP+ <=> (S)-2-Acetolactate + NADPH + H+ (R04439, EC 1.1.1.86). Catalysed by ketol-acid reductoisomerase: ilvC.
(4) (R)-2,3-Dihydroxy-3-methylbutanoate => 3-Methyl-2-oxobutanoic acid. (R)-2,3-Dihydroxy-3-methylbutanoate <=> 3-Methyl-2-oxobutanoic acid + H2O (R04441, EC 4.2.1.9). Catalysed by dihydroxy-acid dehydratase: ilvD (H4075_15180).
(5) 3-Methyl-2-oxobutanoic acid <=> L-Valine. L-Valine + 2-Oxoglutarate <=> 3-Methyl-2-oxobutanoic acid + L-Glutamate (R01214, EC 2.6.1.42). Catalysed by branched-chain amino acid aminotransferase: H4075_04050, H4075_14370, ilvE (H4075_15185).
(6) New starting compound: 2-Oxobutanoate => (S)-2-Aceto-2-hydroxybutanoate. Pyruvate + 2-Oxobutanoate <=> (S)-2-Aceto-2-hydroxybutanoate + CO2 (R08648, EC 2.2.1.6). Catalysed by acetolactate synthase I/II/III large subunit: ilvB; acetolactate synthase I/III small subunit: ilvN.
(7) (S)-2-Aceto-2-hydroxybutanoate <=> (R)-3-Hydroxy-3-methyl-2-oxopentanoate (R05069, EC 1.1.1.86). Catalysed by ketol-acid reductoisomerase: ilvC.
(8) (R)-3-Hydroxy-3-methyl-2-oxopentanoate => (R)-2,3-Dihydroxy-3-methylpentanoate. (R)-2,3-Dihydroxy-3-methylpentanoate + NADP+ <=> (R)-3-Hydroxy-3-methyl-2-oxopentanoate + NADPH + H+ (R05068, EC 1.1.1.86). Catalysed by ketol-acid reductoisomerase: ilvC.
(9) (R)-2,3-Dihydroxy-3-methylpentanoate => (S)-3-Methyl-2-oxopentanoic acid. (R)-2,3-Dihydroxy-3-methylpentanoate <=> (S)-3-Methyl-2-oxopentanoic acid + H2O (R05070, EC 4.2.1.9). Catalysed by dihydroxy-acid dehydratase: ilvD.
(10) (S)-3-Methyl-2-oxopentanoic acid <=> L-Isoleucine. L-Isoleucine + 2-Oxoglutarate <=> (S)-3-Methyl-2-oxopentanoic acid + L-Glutamate (R02199, EC 2.6.1.42). Catalysed by branched-chain amino acid aminotransferase: H4075_04050, H4075_14370, ilvE.

## Lysine biosynthesis, DAP aminotransferase pathway, aspartate => lysine (module M00527, complete in this genome)
(1) L-Aspartate => 4-Phospho-L-aspartate. ATP + L-Aspartate <=> ADP + 4-Phospho-L-aspartate (R00480, EC 2.7.2.4). Catalysed by aspartate kinase: H4075_07425, H4075_16490; bifunctional aspartokinase / homoserine dehydrogenase 1: thrA (H4075_11915).
(2) 4-Phospho-L-aspartate => L-Aspartate 4-semialdehyde. L-Aspartate 4-semialdehyde + Orthophosphate + NADP+ <=> 4-Phospho-L-aspartate + NADPH + H+ (R02291, EC 1.2.1.11). Catalysed by aspartate-semialdehyde dehydrogenase: H4075_01385.
(3) L-Aspartate 4-semialdehyde => (2S,4S)-4-Hydroxy-2,3,4,5-tetrahydrodipicolinate. L-Aspartate 4-semialdehyde + Pyruvate <=> (2S,4S)-4-Hydroxy-2,3,4,5-tetrahydrodipicolinate + H2O (R10147, EC 4.3.3.7). Catalysed by 4-hydroxy-tetrahydrodipicolinate synthase: H4075_05695, H4075_06185.
(4) (2S,4S)-4-Hydroxy-2,3,4,5-tetrahydrodipicolinate => 2,3,4,5-Tetrahydrodipicolinate. 2,3,4,5-Tetrahydrodipicolinate + NAD+ + H2O <=> (2S,4S)-4-Hydroxy-2,3,4,5-tetrahydrodipicolinate + NADH + H+ (R04198, EC 1.17.1.8). Catalysed by 4-hydroxy-tetrahydrodipicolinate reductase: dapB (H4075_04385). Alternatively: 2,3,4,5-Tetrahydrodipicolinate + NADP+ + H2O <=> (2S,4S)-4-Hydroxy-2,3,4,5-tetrahydrodipicolinate + NADPH + H+ (R04199, EC 1.17.1.8). Catalysed by 4-hydroxy-tetrahydrodipicolinate reductase: dapB.
(5) 2,3,4,5-Tetrahydrodipicolinate => LL-2,6-Diaminoheptanedioate. LL-2,6-Diaminoheptanedioate + 2-Oxoglutarate <=> 2,3,4,5-Tetrahydrodipicolinate + L-Glutamate + H2O (R07613, EC 2.6.1.83). Catalysed by LL-diaminopimelate aminotransferase: H4075_16430.
(6) LL-2,6-Diaminoheptanedioate <=> meso-2,6-Diaminoheptanedioate (R02735, EC 5.1.1.7). Catalysed by diaminopimelate epimerase: H4075_08950.
(7) meso-2,6-Diaminoheptanedioate => L-Lysine. meso-2,6-Diaminoheptanedioate <=> L-Lysine + CO2 (R00451, EC 4.1.1.20). Catalysed by diaminopimelate decarboxylase: lysA (H4075_03680).

## Histidine biosynthesis, PRPP => histidine (module M00026, complete in this genome)
(1) 5-Phospho-alpha-D-ribose 1-diphosphate => 1-(5-Phospho-D-ribosyl)-ATP. 1-(5-Phospho-D-ribosyl)-ATP + Diphosphate <=> ATP + 5-Phospho-alpha-D-ribose 1-diphosphate (R01071, EC 2.4.2.17). Catalysed by ATP phosphoribosyltransferase: H4075_12560.
(2) 1-(5-Phospho-D-ribosyl)-ATP => Phosphoribosyl-AMP. 1-(5-Phospho-D-ribosyl)-ATP + H2O <=> Phosphoribosyl-AMP + Diphosphate (R04035, EC 3.6.1.31). Catalysed by phosphoribosyl-AMP cyclohydrolase / phosphoribosyl-ATP pyrophosphohydrolase: H4075_09055.
(3) Phosphoribosyl-AMP => 5-(5-Phospho-D-ribosylaminoformimino)-1-(5-phosphoribosyl)-imidazole-4-carboxamide. Phosphoribosyl-AMP + H2O <=> 5-(5-Phospho-D-ribosylaminoformimino)-1-(5-phosphoribosyl)-imidazole-4-carboxamide (R04037, EC 3.5.4.19). Catalysed by phosphoribosyl-AMP cyclohydrolase / phosphoribosyl-ATP pyrophosphohydrolase: H4075_09055.
(4) 5-(5-Phospho-D-ribosylaminoformimino)-1-(5-phosphoribosyl)-imidazole-4-carboxamide <=> N-(5'-Phospho-D-1'-ribulosylformimino)-5-amino-1-(5''-phospho-D-ribosyl)-4-imidazolecarboxamide (R04640, EC 5.3.1.16). Catalysed by phosphoribosylformimino-5-aminoimidazole carboxamide ribotide isomerase: hisA (H4075_10360).
(5) N-(5'-Phospho-D-1'-ribulosylformimino)-5-amino-1-(5''-phospho-D-ribosyl)-4-imidazolecarboxamide => D-erythro-1-(Imidazol-4-yl)glycerol 3-phosphate. N-(5'-Phospho-D-1'-ribulosylformimino)-5-amino-1-(5''-phospho-D-ribosyl)-4-imidazolecarboxamide + L-Glutamine <=> D-erythro-1-(Imidazol-4-yl)glycerol 3-phosphate + 1-(5'-Phosphoribosyl)-5-amino-4-imidazolecarboxamide + L-Glutamate (R04558, EC 4.3.2.10). Catalysed by imidazole glycerol-phosphate synthase subunit HisF: hisF (H4075_09050); imidazole glycerol-phosphate synthase subunit HisH: hisH (H4075_10355).
(6) D-erythro-1-(Imidazol-4-yl)glycerol 3-phosphate => 3-(Imidazol-4-yl)-2-oxopropyl phosphate. D-erythro-1-(Imidazol-4-yl)glycerol 3-phosphate <=> 3-(Imidazol-4-yl)-2-oxopropyl phosphate + H2O (R03457, EC 4.2.1.19). Catalysed by imidazoleglycerol-phosphate dehydratase / histidinol-phosphatase: hisB (H4075_12585).
(7) 3-(Imidazol-4-yl)-2-oxopropyl phosphate => L-Histidinol phosphate. L-Histidinol phosphate + 2-Oxoglutarate <=> 3-(Imidazol-4-yl)-2-oxopropyl phosphate + L-Glutamate (R03243, EC 2.6.1.9). Catalysed by histidinol-phosphate aminotransferase: H4075_04520, hisC (H4075_12575).
(8) L-Histidinol phosphate => L-Histidinol. L-Histidinol phosphate + H2O <=> L-Histidinol + Orthophosphate (R03013, EC 3.1.3.15). Catalysed by imidazoleglycerol-phosphate dehydratase / histidinol-phosphatase: hisB.
(9) L-Histidinol => L-Histidinal. L-Histidinol + NAD+ <=> L-Histidinal + NADH + H+ (R03012, EC 1.1.1.23). Catalysed by histidinol dehydrogenase: hisD (H4075_12565).
(10) L-Histidinal => L-Histidine. L-Histidinal + H2O + NAD+ <=> L-Histidine + NADH + H+ (R01163, EC 1.1.1.23). Catalysed by histidinol dehydrogenase: hisD.

## Tryptophan biosynthesis, chorismate => tryptophan (module M00023, complete in this genome)
(1) Chorismate => Anthranilate. Chorismate + Ammonia <=> Anthranilate + Pyruvate + H2O (R00985, EC 4.1.3.27). Catalysed by anthranilate synthase component I: H4075_10300; anthranilate synthase component II: H4075_10305. Alternatively: Chorismate + L-Glutamine <=> Anthranilate + Pyruvate + L-Glutamate (R00986, EC 4.1.3.27). Catalysed by anthranilate synthase component I: H4075_10300; anthranilate synthase component II: H4075_10305.
(2) Anthranilate => N-(5-Phospho-D-ribosyl)anthranilate. N-(5-Phospho-D-ribosyl)anthranilate + Diphosphate <=> Anthranilate + 5-Phospho-alpha-D-ribose 1-diphosphate (R01073, EC 2.4.2.18). Catalysed by anthranilate phosphoribosyltransferase: trpD (H4075_10310).
(3) N-(5-Phospho-D-ribosyl)anthranilate <=> 1-(2-Carboxyphenylamino)-1-deoxy-D-ribulose 5-phosphate (R03509, EC 5.3.1.24). Catalysed by phosphoribosylanthranilate isomerase: H4075_10320, H4075_10325.
(4) 1-(2-Carboxyphenylamino)-1-deoxy-D-ribulose 5-phosphate => Indoleglycerol phosphate. 1-(2-Carboxyphenylamino)-1-deoxy-D-ribulose 5-phosphate <=> Indoleglycerol phosphate + CO2 + H2O (R03508, EC 4.1.1.48). Catalysed by indole-3-glycerol phosphate synthase: trpC (H4075_10315).
(5) Indoleglycerol phosphate => L-Tryptophan. L-Serine + Indoleglycerol phosphate <=> L-Tryptophan + D-Glyceraldehyde 3-phosphate + H2O (R02722, EC 4.2.1.20). Catalysed by tryptophan synthase alpha chain: H4075_10345; tryptophan synthase beta chain: trpB (H4075_10335).

## Glycolysis, core module involving three-carbon compounds (module M00002, complete in this genome)
(1) Glycerone phosphate <=> D-Glyceraldehyde 3-phosphate. D-Glyceraldehyde 3-phosphate <=> Glycerone phosphate (R01015, EC 5.3.1.1). Catalysed by triosephosphate isomerase (TIM): H4075_10875.
(2) D-Glyceraldehyde 3-phosphate <=> 3-Phospho-D-glyceroyl phosphate. D-Glyceraldehyde 3-phosphate + Orthophosphate + NAD+ <=> 3-Phospho-D-glyceroyl phosphate + NADH + H+ (R01061, EC 1.2.1.12). Catalysed by glyceraldehyde 3-phosphate dehydrogenase (phosphorylating): gap (H4075_03755).
(3) 3-Phospho-D-glyceroyl phosphate <=> 3-Phospho-D-glycerate. ATP + 3-Phospho-D-glycerate <=> ADP + 3-Phospho-D-glyceroyl phosphate (R01512, EC 2.7.2.3). Catalysed by phosphoglycerate kinase: H4075_03765.
(4) 3-Phospho-D-glycerate <=> 2-Phospho-D-glycerate. 2-Phospho-D-glycerate <=> 3-Phospho-D-glycerate (R01518, EC 5.4.2.12). Catalysed by 2,3-bisphosphoglycerate-independent phosphoglycerate mutase: H4075_17965.
(5) 2-Phospho-D-glycerate <=> Phosphoenolpyruvate. 2-Phospho-D-glycerate <=> Phosphoenolpyruvate + H2O (R00658, EC 4.2.1.11). Catalysed by enolase 1/2/3: eno (H4075_17800).
(6) Phosphoenolpyruvate => Pyruvate. ATP + Pyruvate <=> ADP + Phosphoenolpyruvate (R00200, EC 2.7.1.40). Catalysed by pyruvate kinase: pyk (H4075_09105).

## Threonine biosynthesis, aspartate => homoserine => threonine (module M00018, complete in this genome)
(1) L-Aspartate => 4-Phospho-L-aspartate. Reaction R00480 (H4075_07425, H4075_16490, thrA), as in step 1 of module M00527.
(2) 4-Phospho-L-aspartate => L-Aspartate 4-semialdehyde. Reaction R02291 (H4075_01385), as in step 2 of module M00527.
(3) L-Aspartate 4-semialdehyde => L-Homoserine. L-Homoserine + NAD+ <=> L-Aspartate 4-semialdehyde + NADH + H+ (R01773, EC 1.1.1.3). Catalysed by homoserine dehydrogenase: H4075_06025; bifunctional aspartokinase / homoserine dehydrogenase 1: thrA. Alternatively: L-Homoserine + NADP+ <=> L-Aspartate 4-semialdehyde + NADPH + H+ (R01775, EC 1.1.1.3). Catalysed by homoserine dehydrogenase: H4075_06025; bifunctional aspartokinase / homoserine dehydrogenase 1: thrA.
(4) L-Homoserine => O-Phospho-L-homoserine. ATP + L-Homoserine <=> ADP + O-Phospho-L-homoserine (R01771, EC 2.7.1.39). Catalysed by homoserine kinase: H4075_11920.
(5) O-Phospho-L-homoserine => L-Threonine. O-Phospho-L-homoserine + H2O <=> L-Threonine + Orthophosphate (R01466, EC 4.2.3.1). Catalysed by threonine synthase: thrC (H4075_11925).

## Pentose phosphate pathway, non-oxidative phase, fructose-6P => ribose-5P (module M00007, complete in this genome)
(1) D-Fructose 6-phosphate + D-Glyceraldehyde 3-phosphate <=> D-Erythrose 4-phosphate + D-Xylulose 5-phosphate (R01067, EC 2.2.1.1). Catalysed by transketolase: H4075_02575, H4075_05660, H4075_05665, H4075_18620.
(2) D-Erythrose 4-phosphate + D-Fructose 6-phosphate <=> Sedoheptulose 7-phosphate + D-Glyceraldehyde 3-phosphate. Sedoheptulose 7-phosphate + D-Glyceraldehyde 3-phosphate <=> D-Erythrose 4-phosphate + D-Fructose 6-phosphate (R08575, EC 2.2.1.2). Catalysed by transaldolase: fsa (H4075_12765).
(3) Sedoheptulose 7-phosphate + D-Glyceraldehyde 3-phosphate <=> D-Ribose 5-phosphate + D-Xylulose 5-phosphate (R01641, EC 2.2.1.1). Catalysed by transketolase: H4075_02575, H4075_05660, H4075_05665, H4075_18620.
(4) D-Xylulose 5-phosphate <=> D-Ribulose 5-phosphate. D-Ribulose 5-phosphate <=> D-Xylulose 5-phosphate (R01529, EC 5.1.3.1). Catalysed by ribulose-phosphate 3-epimerase: H4075_04490.
(5) D-Ribulose 5-phosphate <=> D-Ribose 5-phosphate. D-Ribose 5-phosphate <=> D-Ribulose 5-phosphate (R01056, EC 5.3.1.6). Catalysed by ribose 5-phosphate isomerase B: rpiB (H4075_00550).

## Isoleucine biosynthesis, pyruvate => 2-oxobutanoate (module M00535, complete in this genome)
(1) Pyruvate => (R)-2-Methylmalate. Acetyl-CoA + Pyruvate + H2O <=> (R)-2-Methylmalate + CoA (R07399, EC 2.3.3.21). Catalysed by (R)-citramalate synthase: H4075_05915.
(2) (R)-2-Methylmalate => 2-Methylmaleate. (R)-2-Methylmalate <=> 2-Methylmaleate + H2O (R03896, EC 4.2.1.35). Catalysed by 3-isopropylmalate/(R)-2-methylmalate dehydratase large subunit: leuC (H4075_05905); 3-isopropylmalate/(R)-2-methylmalate dehydratase small subunit: leuD (H4075_05910).
(3) 2-Methylmaleate => D-erythro-3-Methylmalate. 2-Methylmaleate + H2O <=> D-erythro-3-Methylmalate (R03898, EC 4.2.1.35). Catalysed by 3-isopropylmalate/(R)-2-methylmalate dehydratase large subunit: leuC; 3-isopropylmalate/(R)-2-methylmalate dehydratase small subunit: leuD.
(4) D-erythro-3-Methylmalate => 2-Oxobutanoate. 2-Oxobutanoate + CO2 + NADH + H+ <=> D-erythro-3-Methylmalate + NAD+ (R00994, EC 1.1.1.85). Catalysed by 3-isopropylmalate dehydrogenase: leuB (H4075_05920), leuB (H4075_15190).

## Citrate cycle, first carbon oxidation, oxaloacetate => 2-oxoglutarate (module M00010, complete in this genome)
(1) Oxaloacetate + Acetyl-CoA => Citrate. Citrate + CoA <=> Acetyl-CoA + H2O + Oxaloacetate (R00351, EC 2.3.3.1). Catalysed by citrate synthase: H4075_16275.
(2) Citrate => Isocitrate. Citrate <=> cis-Aconitate + H2O (R01325, EC 4.2.1.3). Catalysed by aconitate hydratase: H4075_04220. Then: Isocitrate <=> cis-Aconitate + H2O (R01900, EC 4.2.1.3). Catalysed by aconitate hydratase: H4075_04220. Alternatively: Citrate <=> Isocitrate (R01324, EC 4.2.1.3). Catalysed by aconitate hydratase: H4075_04220.
(3) Isocitrate => 2-Oxoglutarate. Isocitrate + NADP+ <=> Oxalosuccinate + NADPH + H+ (R01899, EC 1.1.1.42). Catalysed by isocitrate dehydrogenase: H4075_04305, H4075_19110. Then: Oxalosuccinate <=> 2-Oxoglutarate + CO2 (R00268, EC 1.1.1.42). Catalysed by isocitrate dehydrogenase: H4075_04305, H4075_19110. Alternatively: Isocitrate + NADP+ <=> 2-Oxoglutarate + CO2 + NADPH + H+ (R00267, EC 1.1.1.42). Catalysed by isocitrate dehydrogenase: H4075_04305, H4075_19110.

## Cysteine biosynthesis, serine => cysteine (module M00021, complete in this genome)
(1) L-Serine => O-Acetyl-L-serine. L-Serine + Acetyl-CoA <=> O-Acetyl-L-serine + CoA (R00586, EC 2.3.1.30). Catalysed by serine O-acetyltransferase: H4075_00960.
(2) O-Acetyl-L-serine + Hydrogen sulfide => L-Cysteine. O-Acetyl-L-serine + Hydrogen sulfide <=> L-Cysteine + Acetate (R00897, EC 2.5.1.47). Catalysed by cysteine synthase: H4075_07260.

## Cysteine biosynthesis, homocysteine + serine => cysteine (module M00338, complete in this genome)
(1) L-Serine + L-Homocysteine => L-Cystathionine. L-Serine + L-Homocysteine <=> L-Cystathionine + H2O (R01290, EC 4.2.1.22). Catalysed by cystathionine beta-synthase: H4075_11875.
(2) L-Cystathionine => L-Cysteine. L-Cystathionine + H2O <=> L-Cysteine + Ammonia + 2-Oxobutanoate (R01001, EC 4.4.1.1). Catalysed by cystathionine gamma-lyase: H4075_20395.

## Lysine biosynthesis, succinyl-DAP pathway, aspartate => lysine (module M00016, partly present)
(1) L-Aspartate => 4-Phospho-L-aspartate. Reaction R00480 (H4075_07425, H4075_16490, thrA), as in step 1 of module M00527.
(2) 4-Phospho-L-aspartate => L-Aspartate 4-semialdehyde. Reaction R02291 (H4075_01385), as in step 2 of module M00527.
(3) L-Aspartate 4-semialdehyde => (2S,4S)-4-Hydroxy-2,3,4,5-tetrahydrodipicolinate. Reaction R10147 (H4075_05695, H4075_06185), as in step 3 of module M00527.
(4) (2S,4S)-4-Hydroxy-2,3,4,5-tetrahydrodipicolinate => 2,3,4,5-Tetrahydrodipicolinate. Reaction R04198 (dapB), as in step 4 of module M00527. Alternatively: Reaction R04199 (dapB), as in step 4 of module M00527.
(5) 2,3,4,5-Tetrahydrodipicolinate => N-Succinyl-2-L-amino-6-oxoheptanedioate. Succinyl-CoA + 2,3,4,5-Tetrahydrodipicolinate + H2O <=> CoA + N-Succinyl-2-L-amino-6-oxoheptanedioate (R04365, EC 2.3.1.117). Catalysed by 2,3,4,5-tetrahydropyridine-2,6-dicarboxylate N-succinyltransferase: H4075_11450.
(6) N-Succinyl-2-L-amino-6-oxoheptanedioate => N-Succinyl-LL-2,6-diaminoheptanedioate. N-Succinyl-LL-2,6-diaminoheptanedioate + 2-Oxoglutarate <=> N-Succinyl-2-L-amino-6-oxoheptanedioate + L-Glutamate (R04475, EC 2.6.1.17). Catalysed by acetylornithine/N-succinyldiaminopimelate aminotransferase: H4075_21475.
(7) N-Succinyl-LL-2,6-diaminoheptanedioate => LL-2,6-Diaminoheptanedioate. Reaction R02734. No gene is listed for this step.
(8) LL-2,6-Diaminoheptanedioate => meso-2,6-Diaminoheptanedioate. Reaction R02735 (H4075_08950), as in step 6 of module M00527.
(9) meso-2,6-Diaminoheptanedioate => L-Lysine. Reaction R00451 (lysA), as in step 7 of module M00527.

## Methionine biosynthesis, aspartate => homoserine => methionine (module M00017, partly present)
(1) L-Aspartate => 4-Phospho-L-aspartate. Reaction R00480 (H4075_07425, H4075_16490, thrA), as in step 1 of module M00527.
(2) 4-Phospho-L-aspartate => L-Aspartate 4-semialdehyde. Reaction R02291 (H4075_01385), as in step 2 of module M00527.
(3) L-Aspartate 4-semialdehyde => L-Homoserine. Reaction R01773 (H4075_06025, thrA), as in step 3 of module M00018. Alternatively: Reaction R01775 (H4075_06025, thrA), as in step 3 of module M00018.
(4) L-Homoserine => O-Succinyl-L-homoserine. Succinyl-CoA + L-Homoserine <=> CoA + O-Succinyl-L-homoserine (R01777, EC 2.3.1.46). Catalysed by homoserine O-acetyltransferase/O-succinyltransferase: metX (H4075_06020).
(5) O-Succinyl-L-homoserine => L-Cystathionine. O-Succinyl-L-homoserine + L-Cysteine <=> L-Cystathionine + Succinate (R03260, EC 2.5.1.48). Catalysed by cystathionine gamma-synthase: H4075_04100.
(6) From the product of step 3: L-Homoserine => O-Phospho-L-homoserine. Reaction R01771 (H4075_11920), as in step 4 of module M00018.
(7) O-Phospho-L-homoserine => L-Cystathionine. Reaction R13363. No gene is listed for this step.
(8) L-Cystathionine => L-Homocysteine. Reaction R01286. No gene is listed for this step.
(9) L-Homocysteine => L-Methionine. 5-Methyltetrahydrofolate + L-Homocysteine <=> Tetrahydrofolate + L-Methionine (R00946, EC 2.1.1.13). Catalysed by 5-methyltetrahydrofolate--homocysteine methyltransferase: metH (H4075_02325), H4075_02330.

## Arginine biosynthesis, glutamate => acetylcitrulline => arginine (module M00845, partly present)
(1) L-Glutamate => N-Acetyl-L-glutamate. Reaction R00259. No gene is listed for this step.
(2) N-Acetyl-L-glutamate => N-Acetyl-L-glutamate 5-phosphate. ATP + N-Acetyl-L-glutamate <=> ADP + N-Acetyl-L-glutamate 5-phosphate (R02649, EC 2.7.2.8). Catalysed by acetylglutamate kinase: argB (H4075_21465).
(3) N-Acetyl-L-glutamate 5-phosphate => N-Acetyl-L-glutamate 5-semialdehyde. N-Acetyl-L-glutamate 5-semialdehyde + Orthophosphate + NADP+ <=> N-Acetyl-L-glutamate 5-phosphate + NADPH + H+ (R03443, EC 1.2.1.38). Catalysed by N-acetyl-gamma-glutamyl-phosphate reductase: H4075_21485.
(4) N-Acetyl-L-glutamate 5-semialdehyde => N-Acetylornithine. N-Acetylornithine + 2-Oxoglutarate <=> N-Acetyl-L-glutamate 5-semialdehyde + L-Glutamate (R02283, EC 2.6.1.11). Catalysed by acetylornithine/N-succinyldiaminopimelate aminotransferase: H4075_21475.
(5) N-Acetylornithine + Carbamoyl phosphate => N-Acetyl-L-citrulline. Reaction R07245. No gene is listed for this step.
(6) N-Acetyl-L-citrulline => L-Citrulline. N-Acetyl-L-citrulline + H2O <=> Acetate + L-Citrulline (R09107, EC 3.5.1.16). Catalysed by acetylornithine deacetylase: H4075_21460.
(7) L-Citrulline + L-Aspartate => N-(L-Arginino)succinate. ATP + L-Citrulline + L-Aspartate <=> AMP + Diphosphate + N-(L-Arginino)succinate (R01954, EC 6.3.4.5). Catalysed by argininosuccinate synthase: argG (H4075_21490).
(8) N-(L-Arginino)succinate => L-Arginine + Fumarate. N-(L-Arginino)succinate <=> Fumarate + L-Arginine (R01086, EC 4.3.2.1). Catalysed by argininosuccinate lyase: argH (H4075_21455).

## Shikimate pathway, phosphoenolpyruvate + erythrose-4P => chorismate (module M00022, partly present)
(1) Phosphoenolpyruvate + D-Erythrose 4-phosphate => 2-Dehydro-3-deoxy-D-arabino-heptonate 7-phosphate. Reaction R01826. No gene is listed for this step.
(2) 2-Dehydro-3-deoxy-D-arabino-heptonate 7-phosphate => 3-Dehydroquinate. 2-Dehydro-3-deoxy-D-arabino-heptonate 7-phosphate <=> 3-Dehydroquinate + Orthophosphate (R03083, EC 4.2.3.4). Catalysed by 3-dehydroquinate synthase: aroB (H4075_16410).
(3) 3-Dehydroquinate => 3-Dehydroshikimate. 3-Dehydroquinate <=> 3-Dehydroshikimate + H2O (R03084, EC 4.2.1.10). Catalysed by 3-dehydroquinate dehydratase II: aroQ (H4075_04635).
(4) 3-Dehydroshikimate => Shikimate. Reaction R02413. No gene is listed for this step.
(5) Shikimate => Shikimate 3-phosphate. ATP + Shikimate <=> ADP + Shikimate 3-phosphate (R02412, EC 2.7.1.71). Catalysed by shikimate kinase: H4075_15900.
(6) Shikimate 3-phosphate => 5-O-(1-Carboxyvinyl)-3-phosphoshikimate. Phosphoenolpyruvate + Shikimate 3-phosphate <=> Orthophosphate + 5-O-(1-Carboxyvinyl)-3-phosphoshikimate (R03460, EC 2.5.1.19). Catalysed by 3-phosphoshikimate 1-carboxyvinyltransferase: aroA (H4075_16405).
(7) 5-O-(1-Carboxyvinyl)-3-phosphoshikimate => Chorismate. 5-O-(1-Carboxyvinyl)-3-phosphoshikimate <=> Chorismate + Orthophosphate (R01714, EC 4.2.3.5). Catalysed by chorismate synthase: H4075_16400.

## Phenylalanine biosynthesis, chorismate => phenylpyruvate => phenylalanine (module M00024, partly present)
(1) Chorismate <=> Prephenate (R01715, EC 5.4.99.5). Catalysed by chorismate mutase: H4075_16415.
(2) Prephenate => Phenylpyruvate. Prephenate <=> Phenylpyruvate + H2O + CO2 (R01373, EC 4.2.1.51). Catalysed by prephenate dehydratase: H4075_16435.
(3) Phenylpyruvate => L-Phenylalanine. L-Phenylalanine + 2-Oxoglutarate <=> Phenylpyruvate + L-Glutamate (R00694, EC 2.6.1.1, 2.6.1.9). Catalysed by aspartate aminotransferase: H4075_12140, H4075_14640, H4075_21535; histidinol-phosphate aminotransferase: H4075_04520, hisC.

## Tyrosine biosynthesis, chorismate => HPP => tyrosine (module M00025, partly present)
(1) Chorismate => Prephenate. Reaction R01715 (H4075_16415), as in step 1 of module M00024.
(2) Prephenate => 3-(4-Hydroxyphenyl)pyruvate. Prephenate + NAD+ <=> 3-(4-Hydroxyphenyl)pyruvate + CO2 + NADH + H+ (R01728, EC 1.3.1.12). Catalysed by prephenate dehydrogenase: H4075_16425.
(3) 3-(4-Hydroxyphenyl)pyruvate => L-Tyrosine. L-Tyrosine + 2-Oxoglutarate <=> 3-(4-Hydroxyphenyl)pyruvate + L-Glutamate (R00734, EC 2.6.1.1, 2.6.1.9). Catalysed by aspartate aminotransferase: H4075_12140, H4075_14640, H4075_21535; histidinol-phosphate aminotransferase: H4075_04520, hisC.

## Serine biosynthesis, glycerate-3P => serine (module M00020, partly present)
(1) 3-Phospho-D-glycerate <=> 3-Phosphonooxypyruvate. 3-Phospho-D-glycerate + NAD+ <=> 3-Phosphonooxypyruvate + NADH + H+ (R01513, EC 1.1.1.95). Catalysed by D-3-phosphoglycerate dehydrogenase / 2-oxoglutarate reductase: serA (H4075_10600), H4075_18455.
(2) 3-Phosphonooxypyruvate <=> O-Phospho-L-serine. O-Phospho-L-serine + 2-Oxoglutarate <=> 3-Phosphonooxypyruvate + L-Glutamate (R04173, EC 2.6.1.52). Catalysed by phosphoserine aminotransferase: serC (H4075_02220).
(3) O-Phospho-L-serine => L-Serine. Reaction R00582. No gene is listed for this step.

## Formaldehyde assimilation, ribulose monophosphate pathway (module M00345, partly present)
(1) D-Ribulose 5-phosphate + Formaldehyde <=> D-arabino-Hex-3-ulose 6-phosphate. Reaction R05338. No gene is listed for this step.
(2) D-arabino-Hex-3-ulose 6-phosphate <=> D-Fructose 6-phosphate. Reaction R05339. No gene is listed for this step.
(3) D-Fructose 6-phosphate <=> D-Fructose 1,6-bisphosphate. ATP + D-Fructose 6-phosphate <=> ADP + D-Fructose 1,6-bisphosphate (R00756, EC 2.7.1.11). Catalysed by 6-phosphofructokinase 1: pfkA (H4075_09110); 6-phosphofructokinase 2: H4075_20335.
(4) D-Fructose 1,6-bisphosphate <=> D-Glyceraldehyde 3-phosphate. D-Fructose 1,6-bisphosphate <=> Glycerone phosphate + D-Glyceraldehyde 3-phosphate (R01068, EC 4.1.2.13). Catalysed by fructose-bisphosphate aldolase, class II: fbaA (H4075_11860).

## Further reactions
L-Threonine => 2-Oxobutanoate. L-Threonine <=> 2-Oxobutanoate + Ammonia (R00996, EC 4.3.1.19). Catalysed by threonine dehydratase: ilvA (H4075_15155).
L-Methionine => S-Adenosyl-L-methionine. Orthophosphate + Diphosphate + S-Adenosyl-L-methionine <=> ATP + L-Methionine + H2O (R00177, EC 2.5.1.6). Catalysed by S-adenosylmethionine synthetase: H4075_12085.
S-Adenosyl-L-homocysteine => S-Ribosyl-L-homocysteine. S-Adenosyl-L-homocysteine + H2O <=> S-Ribosyl-L-homocysteine + Adenine (R00194, EC 3.2.2.9). Catalysed by adenosylhomocysteine nucleosidase: H4075_00770.
N-Acetylornithine => L-Ornithine. N-Acetylornithine + H2O <=> Acetate + L-Ornithine (R00669, EC 3.5.1.16). Catalysed by acetylornithine deacetylase: H4075_21460.
(S)-1-Pyrroline-5-carboxylate => L-Proline. L-Proline + NADP+ <=> (S)-1-Pyrroline-5-carboxylate + NADPH + H+ (R01251, EC 1.5.1.2). Catalysed by pyrroline-5-carboxylate reductase: proC (H4075_14445).
L-Arogenate => L-Phenylalanine. L-Arogenate <=> L-Phenylalanine + H2O + CO2 (R00691, EC 4.2.1.51). Catalysed by prephenate dehydratase: H4075_16435.
D-Ribose 5-phosphate => 5-Phospho-alpha-D-ribose 1-diphosphate. ATP + D-Ribose 5-phosphate <=> AMP + 5-Phospho-alpha-D-ribose 1-diphosphate (R01049, EC 2.7.6.1). Catalysed by ribose-phosphate pyrophosphokinase: H4075_14795, H4075_20105.
3-Methyl-2-oxobutanoic acid => alpha-Isopropylmalate. alpha-Isopropylmalate + CoA <=> Acetyl-CoA + 3-Methyl-2-oxobutanoic acid + H2O (R01213, EC 2.3.3.13). Catalysed by 2-isopropylmalate synthase: H4075_15195.
alpha-Isopropylmalate => (2R,3S)-3-Isopropylmalate. (2R,3S)-3-Isopropylmalate <=> alpha-Isopropylmalate (R10170, EC 4.2.1.33). Catalysed by 3-isopropylmalate/(R)-2-methylmalate dehydratase large subunit: leuC; 3-isopropylmalate/(R)-2-methylmalate dehydratase small subunit: leuD.
(2R,3S)-3-Isopropylmalate => 4-Methyl-2-oxopentanoate. (2R,3S)-3-Isopropylmalate + NAD+ <=> 4-Methyl-2-oxopentanoate + CO2 + NADH + H+ (R10052, EC 1.1.1.85). Catalysed by 3-isopropylmalate dehydrogenase: leuB.
L-Aspartate <=> Oxaloacetate. L-Aspartate + 2-Oxoglutarate <=> Oxaloacetate + L-Glutamate (R00355, EC 2.6.1.1). Catalysed by aspartate aminotransferase: H4075_12140, H4075_14640, H4075_21535.
L-Aspartate => L-Asparagine. ATP + L-Aspartate + L-Glutamine + H2O <=> AMP + Diphosphate + L-Asparagine + L-Glutamate (R00578, EC 6.3.5.4). Catalysed by asparagine synthase (glutamine-hydrolysing): asnB (H4075_01925), asnB (H4075_01995), asnB (H4075_20390).
L-Glutamate => L-Glutamine. ATP + L-Glutamate + Ammonia <=> ADP + Orthophosphate + L-Glutamine (R00253, EC 6.3.1.2). Catalysed by glutamine synthetase: H4075_00335, H4075_14460, H4075_14465.
L-Glutamine => L-Glutamate. 2 L-Glutamate + NADP+ <=> L-Glutamine + 2-Oxoglutarate + NADPH + H+ (R00114, EC 1.4.1.13). Catalysed by glutamate synthase (NADPH) large chain: gltB (H4075_15150); glutamate synthase (NADPH) small chain: H4075_15145.
L-Threonine <=> Glycine. L-Threonine <=> Glycine + Acetaldehyde (R00751, EC 4.1.2.48). Catalysed by threonine aldolase: H4075_13085.
Glycine <=> L-Serine. 5,10-Methylenetetrahydrofolate + Glycine + H2O <=> Tetrahydrofolate + L-Serine (R00945, EC 2.1.2.1). Catalysed by glycine hydroxymethyltransferase: H4075_05425.
L-Serine => Pyruvate. L-Serine <=> Pyruvate + Ammonia (R00220, EC 4.3.1.17, 4.3.1.19). Catalysed by L-serine dehydratase: H4075_15785; threonine dehydratase: ilvA.
(S)-1-Pyrroline-5-carboxylate => L-Proline. L-Proline + NAD+ <=> (S)-1-Pyrroline-5-carboxylate + NADH + H+ (R01248, EC 1.5.1.2). Catalysed by pyrroline-5-carboxylate reductase: proC.
O-Phospho-L-serine => L-Cysteine. O-Phospho-L-serine + Hydrogen sulfide <=> L-Cysteine + Orthophosphate (R07274, EC 2.5.1.47). Catalysed by cysteine synthase: H4075_07260.
L-Histidinol => L-Histidine. L-Histidinol + 2 NAD+ + H2O <=> L-Histidine + 2 NADH + 2 H+ (R01158, EC 1.1.1.23). Catalysed by histidinol dehydrogenase: hisD.
L-Leucine <=> 4-Methyl-2-oxopentanoate. L-Leucine + 2-Oxoglutarate <=> 4-Methyl-2-oxopentanoate + L-Glutamate (R01090, EC 2.6.1.42). Catalysed by branched-chain amino acid aminotransferase: H4075_04050, H4075_14370, ilvE.

## Modules complete in this genome
Lysine biosynthesis, DAP aminotransferase pathway, aspartate => lysine (M00527)
Valine/isoleucine biosynthesis, pyruvate => valine / 2-oxobutanoate => isoleucine (M00019)
Cysteine biosynthesis, serine => cysteine (M00021)
Tryptophan biosynthesis, chorismate => tryptophan (M00023)
Histidine biosynthesis, PRPP => histidine (M00026)
Cysteine biosynthesis, homocysteine + serine => cysteine (M00338)
Citrate cycle, first carbon oxidation, oxaloacetate => 2-oxoglutarate (M00010)
Glycolysis, core module involving three-carbon compounds (M00002)
PRPP biosynthesis, ribose-5P => PRPP (M00005)
Pentose phosphate pathway, non-oxidative phase, fructose-6P => ribose-5P (M00007)
Threonine biosynthesis, aspartate => homoserine => threonine (M00018)
Isoleucine biosynthesis, pyruvate => 2-oxobutanoate (M00535)
Isoleucine biosynthesis, threonine => 2-oxobutanoate => isoleucine (M00570)
Leucine biosynthesis, 2-oxoisovalerate => 2-oxoisocaproate (M00432)
